Nucleotide Salvage Pathway in Methanosarcina acetivorans C2A
Subsystem of M_acetivorans_iMB745 (ankueken/concordant_complexes), a genome-scale metabolic model of Methanosarcina acetivorans C2A. It holds 65 reactions and 22 genes.
The model file names no subsystems; reactions are grouped by the subsystem or pathway that their identifiers have in BiGG, VMH, KEGG or MetaCyc, so a group may be only a fragment of its pathway.

- AMP + ATP ⇌ 2 ADP in the cytoplasm. Adenylate kinase (EC 2.7.4.3), encoded by MA_RS05715 [MA1096].
- AMP + GTP ⇌ ADP + GDP in the cytoplasm. Adentylate kinase (GTP) (EC 2.7.4.10, 2.7.4.4), encoded by MA_RS05715 [MA1096].
- ATP → CAMP + Diphosphate in the cytoplasm. Adenylate cyclase (EC 4.6.1.1), encoded by cyaB [MA4044].
- ADPribose + H2O → AMP + 2 H+ + Alpha-D-Ribose 5-phosphate in the cytoplasm. ADPribose diphosphatase (EC 3.6.1.13), encoded by MA_RS00590 [MA0113].
- AMP + Diphosphate ⇌ Adenine + 5-Phospho-alpha-D-ribose 1-diphosphate in the cytoplasm. Adenine phosphoribosyltransferase (EC 2.4.2.7, 2.4.2.8), encoded by hpt [MA0717].
- Adenine + H2O + H+ → Hypoxanthine + Ammonium in the cytoplasm. Adenine deaminase (EC 3.5.4.2), encoded by ade [MA2310].
- Hypoxanthine + 5-Phospho-alpha-D-ribose 1-diphosphate → IMP + Diphosphate in the cytoplasm. Hypoxanthine phosphoribosyltransferase (Hypoxanthine) (EC 2.4.2.8), encoded by MA1687.
- H2O + IMP → Inosine + Phosphate in the cytoplasm. 5'-nucleotidase (IMP) (EC 3.1.3.5, 3.1.3.99), encoded by surE [MA0104].
- ATP + Inosine → ADP + H+ + IMP in the cytoplasm. Insosine kinase (EC 2.7.1.73), encoded by MA_RS07130 [MA1373].
- GMP + Diphosphate ⇌ Guanine + 5-Phospho-alpha-D-ribose 1-diphosphate in the cytoplasm. Guanine phosphoribosyltransferase (EC 2.4.2.22, 2.4.2.7, 2.4.2.8), encoded by hpt [MA0717].
- Guanine + H2O + H+ → Ammonium + Xanthine in the cytoplasm. Guanine deaminase (EC 3.5.4.3), encoded by MA_RS17790 [MA3407].
- 5-Phospho-alpha-D-ribose 1-diphosphate + Xanthine → Diphosphate + Xanthosine 5'-phosphate in the cytoplasm. Xanthine phosphoribosyltransferase (EC 2.4.2.22, 2.4.2.8), encoded by MA_RS23895 [MA4581].
- H2O + Xanthosine 5'-phosphate → Phosphate + Xanthosine in the cytoplasm. 5'-nucleotidase (XMP) (EC 3.1.3.5), encoded by surE [MA0104].
- ATP + H2O + H+ → ITP + Ammonium in the cytoplasm. ATP amine hydrolysis (spontaneous) (EC 3.5.4.17, 3.5.4.18), no gene assigned.
- AMP + ITP ⇌ ADP + IDP in the cytoplasm. Adentylate kinase (ITP), encoded by MA_RS05715 [MA1096].
- Cytosine + H2O + H+ → Ammonium + Uracil in the cytoplasm. Cytosine deaminase (EC 3.5.4.1), encoded by MA_RS12135 [MA2341].
- Deoxyuridine + Phosphate ⇌ 2-Deoxy-D-ribose 1-phosphate + Uracil in the cytoplasm. Deoxyuridine phosphorylase (EC 2.4.2.1, 2.4.2.2, 2.4.2.3), encoded by MA_RS16920 [MA3242].
- Phosphate + Thymidine ⇌ 2-Deoxy-D-ribose 1-phosphate + Thymine in the cytoplasm. Thymidine phosphorylase (EC 2.4.2.2, 2.4.2.4), encoded by MA_RS16920 [MA3242].
- ATP + CMP ⇌ ADP + CDP in the cytoplasm. Cytidylate kinase (CMP) (EC 2.7.4.14, 2.7.4.25), encoded by cmk [MA1104].
- ATP + CDP ⇌ ADP + CTP in the cytoplasm. Nucleoside-diphosphate kinase (ATP:CDP) (EC 2.7.4.6), encoded by ndk [MA1524].
- CTP + H2O → CDP + H+ + Phosphate in the cytoplasm. Nucleoside-triphosphatase (CTP) (EC 3.6.1.15, 3.6.1.5), encoded by MA_RS19310 [MA3706].
- CDP + Reduced thioredoxin → DCDP + H2O + Oxidized thioredoxin in the cytoplasm. Ribonucleoside-diphosphate reductase (CDP) (EC 1.17.4.1), encoded by MA_RS08635 [MA1665].
- ATP + DCMP ⇌ ADP + DCDP in the cytoplasm. Cytidylate kinase (dCMP) (EC 2.7.4.13, 2.7.4.14, 2.7.4.25), encoded by cmk [MA1104].
- ATP + DCDP ⇌ ADP + DCTP in the cytoplasm. Nucleoside-diphosphate kinase (ATP:dCDP) (EC 2.7.4.6), encoded by ndk [MA1524].
- DCTP + H2O + H+ → DUTP + Ammonium in the cytoplasm. DCTP deaminase (EC 3.5.4.13), encoded by MA_RS02305 [MA0440].
- DUTP + H2O → DUMP + H+ + Diphosphate in the cytoplasm. DUTP diphosphatase (EC 3.6.1.-, 3.6.1.23, 3.6.1.9), encoded by MA_RS02305 [MA0440].
- DUMP + H2O → Deoxyuridine + Phosphate in the cytoplasm. 5'-nucleotidase (dUMP) (EC 3.1.3.5, 3.1.3.89), encoded by surE [MA0104].
- DUMP + 5,10-Methylenetetrahydrofolate → 7,8-Dihydrofolate + DTMP in the cytoplasm. Thymidylate synthase (EC 2.1.1.45), encoded by MA_RS23685 [MA4543].
- ATP + DTMP ⇌ ADP + DTDP in the cytoplasm. DTMP kinase (EC 2.7.4.12, 2.7.4.13, 2.7.4.9), encoded by tmk [MA4433].
- ATP + DTDP ⇌ ADP + DTTP in the cytoplasm. Nucleoside-diphosphate kinase (ATP:dTDP) (EC 2.7.4.6), encoded by ndk [MA1524].
- DTMP + H2O → Phosphate + Thymidine in the cytoplasm. 5'-nucleotidase (dTMP) (EC 3.1.3.35, 3.1.3.5, 3.1.3.89), encoded by surE [MA0104].
- ATP + Thymidine → ADP + DTMP + H+ in the cytoplasm. Thymidine kinase (ATP:thymidine) (EC 2.7.1.145, 2.7.1.21), encoded by tmk [MA4433].
- ATP + DUMP ⇌ ADP + DUDP in the cytoplasm. Uridylate kinase (dUMP) (EC 2.7.4.13, 2.7.4.4, 2.7.4.9), encoded by tmk [MA4433].
- ATP + DUDP ⇌ ADP + DUTP in the cytoplasm. Nucleoside-diphosphate kinase (ATP:dUDP) (EC 2.7.4.6), encoded by ndk [MA1524].
- CTP + Reduced thioredoxin → DCTP + H2O + Oxidized thioredoxin in the cytoplasm. Ribonucleoside triphosphate reductase  CTP (EC 1.17.4.2), encoded by nrdD [MA0072].
- ATP + DAMP ⇌ ADP + DADP in the cytoplasm. Deoxyadenylate kinase (EC 2.7.4.11, 2.7.4.13, 2.7.4.3), encoded by MA_RS05715 [MA1096].
- ATP + DADP ⇌ ADP + DATP in the cytoplasm. Nucleoside-diphosphate kinase (ATP:dADP) (EC 2.7.4.6), encoded by ndk [MA1524].
- DATP + H2O + H+ → DITP(4-) + Ammonium in the cytoplasm. DATP amine hydrolysis (spontaneous), no gene assigned.
- GTP + H2O + H+ → Ammonium + XTP in the cytoplasm. GTP amine hydrolysis (spontaneous), no gene assigned.
- H2O + XTP → H+ + Diphosphate + Xanthosine 5'-phosphate in the cytoplasm. Nucleoside triphosphate pyrophosphorylase (xtp) (EC 3.6.1.-, 3.6.1.66), encoded by MA_RS19310 [MA3706].
- GTP → 3',5'-Cyclic GMP + Diphosphate in the cytoplasm. Guanylate cyclase (EC 4.6.1.1, 4.6.1.2), encoded by cyaB [MA4044].
- ATP + GDP ⇌ ADP + GTP in the cytoplasm. Nucleoside-diphosphate kinase (ATP:GDP) (EC 2.7.4.6), encoded by ndk [MA1524].
- ATP + UDP ⇌ ADP + UTP in the cytoplasm. Nucleoside-diphosphate kinase (ATP:UDP) (EC 2.7.4.6), encoded by ndk [MA1524].
- Reduced thioredoxin + UTP → DUTP + H2O + Oxidized thioredoxin in the cytoplasm. Ribonucleoside triphosphate reductase  UTP (EC 1.17.4.2), encoded by nrdD [MA0072].
- H2O + UMP → Phosphate + Uridine in the cytoplasm. 5'-nucleotidase (UMP) (EC 3.1.3.5), encoded by surE [MA0104].
- DCMP + H2O → Deoxycytidine + Phosphate in the cytoplasm. 5'-nucleotidase (dCMP) (EC 3.1.3.5, 3.1.3.89), encoded by surE [MA0104].
- CMP + H2O → Cytidine + Phosphate in the cytoplasm. 5'-nucleotidase (CMP) (EC 3.1.3.5, 3.1.3.91), encoded by surE [MA0104].
- ATP + Cytidine → ADP + CMP + H+ in the cytoplasm. ATP:cytidine 5'-phosphotransferase (EC 2.7.1.213, 2.7.1.48), encoded by MA_RS07130 [MA1373].
- DAMP + H2O ⇌ dad-2 + Phosphate in the cytoplasm. 5'-nucleotidase (dAMP) (EC 3.1.3.5, 3.1.3.89), encoded by surE [MA0104].
- AMP + H2O → Adenosine + Phosphate in the cytoplasm. 5'-nucleotidase (AMP) (EC 3.1.3.5), encoded by surE [MA0104].
- Adenosine + ATP → ADP + AMP + H+ in the cytoplasm. Adenosine kinase (EC 2.7.1.20, 2.7.1.74), encoded by MA_RS07130 [MA1373].
- DGMP + H2O ⇌ Deoxyguanosine + Phosphate in the cytoplasm. 5'-nucleotidase (dGMP) (EC 3.1.3.5, 3.1.3.89), encoded by surE [MA0104].
- GTP + H2O → GDP + H+ + Phosphate in the cytoplasm. Nucleoside-triphosphatase (GTP) (EC 3.6.1.15, 3.6.1.5, 3.6.5.1), encoded by MA_RS19310 [MA3706].
- ADP + Reduced thioredoxin → DADP + H2O + Oxidized thioredoxin in the cytoplasm. Ribonucleoside-diphosphate reductase (ADP) (EC 1.17.4.1), encoded by MA_RS08635 [MA1665].
- GDP + Reduced thioredoxin → DGDP + H2O + Oxidized thioredoxin in the cytoplasm. Ribonucleoside-diphosphate reductase (GDP) (EC 1.17.4.1), encoded by MA_RS08635 [MA1665].
- ATP + DGDP ⇌ ADP + DGTP in the cytoplasm. Nucleoside-diphosphate kinase (ATP:dGDP) (EC 2.7.4.6), encoded by ndk [MA1524].
- DGTP + H2O → DGDP + H+ + Phosphate in the cytoplasm. Nucleoside triphosphatase  dGTP (EC 3.6.1, 3.6.1.15), encoded by MA_RS19310 [MA3706].
- DGTP + H2O → Deoxyguanosine + Inorganic triphosphate in the cytoplasm. Nucleoside triphosphate tripolyhydrolase (EC 3.1.5.1), encoded by MA_RS03735 [MA0713].
- Reduced thioredoxin + UDP → DUDP + H2O + Oxidized thioredoxin in the cytoplasm. Ribonucleoside-diphosphate reductase (UDP) (EC 1.17.4.1), encoded by MA_RS08635 [MA1665].
- ATP + Reduced thioredoxin → DATP + H2O + Oxidized thioredoxin in the cytoplasm. Ribonucleoside triphosphate reductase  ATP (EC 1.17.4.2), encoded by nrdD [MA0072].
- GTP + Reduced thioredoxin → DGTP + H2O + Oxidized thioredoxin in the cytoplasm. Ribonucleoside triphosphate reductase  GTP (EC 1.17.4.2), encoded by nrdD [MA0072].
- ATP + UMP ⇌ ADP + UDP in the cytoplasm. UMP kinase (EC 2.7.4.14, 2.7.4.22, 2.7.4.4), encoded by pyrH [MA0372].
- ATP + GMP ⇌ ADP + GDP in the cytoplasm. Guanylate kinase (GMP:ATP) (EC 2.7.4.8), no gene assigned.
- ATP + Guanosine → ADP + GMP + H+ in the cytoplasm. Guanosine kinase (EC 2.7.1.73), encoded by MA_RS07130 [MA1373].
- GMP + H2O → Guanosine + Phosphate in the cytoplasm. 5'-nucleotidase (GMP) (EC 3.1.3.5), encoded by surE [MA0104].

Genes: ade, MA_RS05715, cyaB, MA_RS07130, MA_RS00590, hpt, MA_RS12135, cmk, MA_RS02305, tmk, MA_RS16920, MA_RS17790, MA1687, ndk, surE, MA_RS19310, MA_RS03735, MA_RS08635, nrdD, MA_RS23685, pyrH, MA_RS23895